Glyoxylate and dicarboxylate metabolism in Komagataella pastoris
Subsystem of Pichia pastoris (Schwebus/DTU_Biobuilders_2021), a genome-scale metabolic model of Komagataella pastoris. It holds 6 reactions and 4 genes.

- Oxaloacetate_C4H4O5 + NADH_C21H29N7O14P2 + H+_H => (S)-Malate_C4H6O5 + NAD+_C21H28N7O14P2 in the peroxisome. (S)-malate:NAD+ oxidoreductase, encoded by PAS_chr4_0815.
- NAD+_C21H28N7O14P2 + Formate_CH2O2 => NADH_C21H29N7O14P2 + H+_H + CO2_CO2 in the cytosol. Formate:NAD+ oxidoreductase, encoded by PAS_chr3_0932 or PAS_chr4_0593.
- H2O_H2O + NAD+_C21H28N7O14P2 + Glycolaldehyde_C2H4O2 => NADH_C21H29N7O14P2 + H+_H + Glycolate_C2H4O3 in the cytosol. glycolaldehyde:NAD+ oxidoreductase, no gene assigned.
- Glycolate_C2H4O3 + Oxygen_O2 => Glyoxylate_C2H2O3 + H2O2_H2O2 in the cytosol. Glycolate:oxygen 2-oxidoreductase, no gene assigned.
- Isocitrate_C6H8O7 => Glyoxylate_C2H2O3 + Succinate_C4H6O4 in the peroxisome. isocitrate glyoxylate-lyase (succinate-forming), encoded by PAS_chr1-4_0338.
- Isocitrate_C6H8O7 => Glyoxylate_C2H2O3 + Succinate_C4H6O4 in the cytosol. isocitrate glyoxylate-lyase (succinate-forming), encoded by PAS_chr1-4_0338.

Genes: PAS_chr4_0815, PAS_chr3_0932, PAS_chr4_0593, PAS_chr1-4_0338